One subsystem of AGORA 1.03 Clostridium scindens ATCC 35704, a genome-scale metabolic model of Clostridium scindens ATCC 35704: 11 reactions and 12 genes.

1. ATP phosphoribosyltransferase, EC 2.4.2.17
   ATP + 5-Phospho-alpha-D-ribose 1-diphosphate => Diphosphate + 1-(5-Phosphoribosyl)-ATP  (cytosol)
   Genes: 411468.9.peg.1161 and 411468.9.peg.1162

2. phosphoribosyl-ATP pyrophosphatase, EC 3.6.1.31
   H2O + 1-(5-Phosphoribosyl)-ATP => H+ + Diphosphate + 1-(5-Phosphoribosyl)-AMP  (cytosol)
   Genes: 411468.9.peg.1165

3. phosphoribosyl-AMP cyclohydrolase, EC 3.5.4.19
   H2O + 1-(5-Phosphoribosyl)-AMP => 1-(5-Phosphoribosyl)-5-[(5-phosphoribosylamino)methylideneamino]imidazole-4-carboxamide  (cytosol)
   Genes: 411468.9.peg.1165

4. 1-(5-phosphoribosyl)-5-[(5-phosphoribosylamino)methylideneamino)imidazole-4-carboxamide isomerase, EC 5.3.1.16
   1-(5-Phosphoribosyl)-5-[(5-phosphoribosylamino)methylideneamino]imidazole-4-carboxamide <=> 5-[(5-phospho-1-deoxyribulos-1-ylamino)methylideneamino]-1-(5-phosphoribosyl)imidazole-4-carboxamide  (cytosol)
   Genes: 411468.9.peg.3365

5. Imidazole-glycerol-3-phosphate synthase, EC 2.4.2.-, 4.1.3.-, 4.3.2.
   L-glutamine + 5-[(5-phospho-1-deoxyribulos-1-ylamino)methylideneamino]-1-(5-phosphoribosyl)imidazole-4-carboxamide => 5-Amino-1-(5-Phospho-D-ribosyl)imidazole-4-carboxamide + D-erythro-1-(Imidazol-4-yl)glycerol 3-phosphate + L-glutamate(1-) + H+  (cytosol)
   Genes: 411468.9.peg.1548 or 411468.9.peg.2878 or 411468.9.peg.3204 or 411468.9.peg.801

6. imidazoleglycerol-phosphate dehydratase, EC 4.2.1.19
   D-erythro-1-(Imidazol-4-yl)glycerol 3-phosphate => H2O + 3-(Imidazol-4-yl)-2-oxopropyl phosphate  (cytosol)
   Genes: 411468.9.peg.1164

7. Histidinol-phosphate aminotransferase (EC 2.6.1.9)
   2-Oxoglutarate + L-Histidinol phosphate <=> L-glutamate(1-) + 3-(Imidazol-4-yl)-2-oxopropyl phosphate  (cytosol)
   Genes: 411468.9.peg.2073

8. histidinol-phosphatase, EC 3.1.3.15
   H2O + L-Histidinol phosphate => L-Histidinol + phosphate  (cytosol)
   Genes: 411468.9.peg.1869

9. histidinol dehydrogenase, EC 1.1.1.23
   H2O + L-Histidinol + 2 NAD+ => 3 H+ + L-histidine + 2 NADH  (cytosol)
   Genes: 411468.9.peg.1163

10. L-histidinol:NAD+ oxidoreductase
   L-Histidinol + NAD+ <=> H+ + L-Histidinal + NADH  (cytosol)
   Genes: 411468.9.peg.1163

11. L-histidinal:NAD+ oxidoreductase
   H2O + L-Histidinal + NAD+ => 2 H+ + L-histidine + NADH  (cytosol)
   Genes: 411468.9.peg.1163

Subsystem: Histidine metabolism